One subsystem of 446.995 (emmamglass/PATHGENN), a genome-scale metabolic model of Legionella pneumophila: 17 reactions and 26 genes.
The model file names no subsystems; reactions are grouped by the subsystem or pathway that their identifiers have in BiGG, VMH, KEGG or MetaCyc, so a group may be only a fragment of its pathway.
Identifiers like lpo:LPO_0320 are KEGG genes, often of other species, which seem to stand in for this genome's matching genes.

reaction | equation | compartment | EC | gene rule | PMID
Nicotinamidase | Nicotinamide + H2O <-> Niacin + NH3 | cytosol | 3.5.1.19, 3.5.1.4 | lpo:LPO_0320 | -
Nicotinate Phosphoribosyltransferase | PPi + Nicotinate ribonucleotide <-> PRPP + Niacin | cytosol | 2.4.2.11 | lpn:lpg0270 or aaxa:NCTC10138_01451 | -
L-Aspartate Oxidase | O2 + L-Aspartate -> Iminoaspartate + H2O2 | cytosol | 1.4.3.16 | lpf:lpl0833 | -
Quinolinate Synthase | Glycerone-phosphate + Iminoaspartate -> Quinolinate + 2 H2O + Phosphate + H+ | cytosol | 2.5.1.72 | saga:M5M_19155 or lpf:lpl0832 | -
Nad(P)(+) Transhydrogenase (B-Specific) | NAD + NADPH <-> NADH + NADP | cytosol | 1.6.1.1, 1.6.1.2, 1.6.1.3 | lpf:lpl0909 or lpf:lpl0907 or lpf:lpl0908 | -
Rxnbwi-19.X | ATP + NAD <-> NADP + ADP + H+ | cytosol | 2.7.1.23 | lpo:LPO_3116 | -
N-Formylmaleamic Acid Amidohydrolase | N-Formyl maleamic acid + H2O <-> Maleamate + Formate + H+ | cytosol | 3.5.1.106 | sng:SNE_A16390 | -
NAD diphosphatase | H2O + NAD -> AMP + 2 H+ + Nicotinamide ribonucleotide | cytosol | 3.6.1.22, 3.6.1.9 | mpa:MAP_3299c or ebm:SG0102_12050 | -
Nicotinamide-D-ribonucleotide amidohydrolase | Nicotinamide ribonucleotide + H2O <-> NH3 + Nicotinate ribonucleotide | cytosol | 3.5.1.42 | lpf:lpl1767 or lha:LHA_0626 | -
Nicotinate D-ribonucleotide phosphohydrolase | H2O + Nicotinate ribonucleotide -> Nicotinate D-ribonucleoside + Phosphate | cytosol | 3.1.3.5 | bana:BARAN1_0251 or mdv:C5Q96_06450 or lpf:lpl2604 or lpf:lpl1245 or pcay:FRD00_28655 | -
Atp:Nicotinamide-Nucleotide Adenylyltransferase, Nucleus | ATP + Nicotinate ribonucleotide -> PPi + Deamido-NAD | cytosol | 2.7.7.1, 2.7.7.18 | lrs:PX52LOC_01558 or lpn:lpg1345 or mul:MUL_3692 | -
Nad(+) Synthase (Glutamine-Hydrolysing) | Deamido-NAD + H2O + ATP + L-Glutamine -> NAD + PPi + AMP + L-Glutamate + 2 H+ | cytosol | 6.3.5.1 | lhk:LHK_01269 or lpo:LPO_0815 | -
Deamino-NAD+ nucleotidohydrolase | H2O + Deamido-NAD <-> AMP + 2 H+ + Nicotinate ribonucleotide | cytosol | 3.6.1.22, 3.6.1.9 | mpa:MAP_3299c or ebm:SG0102_12050 | -
Nicotinamide ribonucleotide phosphohydrolase | H2O + Nicotinamide ribonucleotide <-> N-Ribosylnicotinamide + Phosphate | cytosol | 3.1.3.5 | bana:BARAN1_0251 or mdv:C5Q96_06450 or lpf:lpl2604 or lpf:lpl1245 or pcay:FRD00_28655 | -
ATP:N-ribosylnicotinamide 5'-phosphotransferase | ATP + N-Ribosylnicotinamide <-> ADP + H+ + Nicotinamide ribonucleotide | cytosol | 2.7.1.22 | lrs:PX52LOC_01558 | -
Atp:Nicotinamide-Nucleotide Adenylyltransferase, Nucleus | ATP + Nicotinamide ribonucleotide <-> NAD + PPi | cytosol | 2.7.7.1, 2.7.7.18 | lrs:PX52LOC_01558 or lpn:lpg1345 or mul:MUL_3692 | -
2,6-dihydroxypseudooxynicotinehydrolase | 2,6-Dihydroxypseudooxynicotine + H2O <-> 4-Methylaminobutyrate + 2,6-Dihydroxypyridine + H+ | cytosol | 3.7.1.-, 3.7.1.19 | nca:Noca_0613 | -

Subsystem: Nicotinate and nicotinamide metabolism